Pathway: Metabolic pathways - Azoarcus sp. DN11 (part 4 of 9)
KEGG pathway azd01100
Organism: Azoarcus sp. DN11 (Prokaryotes > Bacteria > Betaproteobacteria > Azoarcus)
Genes are placed on KEGG's reference pathway by orthology. The organism may not use every step.

## Benzoyl-CoA degradation, benzoyl-CoA => 3-hydroxypimeloyl-CoA (module M00541, complete in this genome)
Step 1: Benzoyl-CoA <=> Cyclohexa-1,5-diene-1-carbonyl-CoA. Benzoyl-CoA + Reduced ferredoxin + 2 ATP + 2 H2O <=> Cyclohexa-1,5-diene-1-carbonyl-CoA + Oxidized ferredoxin + 2 Orthophosphate + 2 ADP (R02451, EC 1.3.7.8). Catalysed by benzoyl-CoA reductase subunit C: CDA09_09240, bzdN (CDA09_12160), CDA09_21825, bzdN (CDA09_22660); benzoyl-CoA reductase subunit B: CDA09_09245, bzdO (CDA09_12155), CDA09_21830, bzdO (CDA09_22655); benzoyl-CoA reductase subunit A: bzdQ (CDA09_12145), bzdQ (CDA09_22645); benzoyl-CoA reductase subunit D: CDA09_12150, CDA09_22650.
Step 2: Cyclohexa-1,5-diene-1-carbonyl-CoA <=> 6-Hydroxycyclohex-1-ene-1-carbonyl-CoA. Cyclohexa-1,5-diene-1-carbonyl-CoA + H2O <=> 6-Hydroxycyclohex-1-ene-1-carbonyl-CoA (R05597, EC 4.2.1.100). Catalysed by cyclohexa-1,5-dienecarbonyl-CoA hydratase: CDA09_12110, CDA09_21775.
Step 3: 6-Hydroxycyclohex-1-ene-1-carbonyl-CoA <=> 6-Oxocyclohex-1-ene-1-carbonyl-CoA. 6-Hydroxycyclohex-1-ene-1-carbonyl-CoA + NAD+ <=> 6-Oxocyclohex-1-ene-1-carbonyl-CoA + NADH + H+ (R05581, EC 1.1.1.368). Catalysed by 6-hydroxycyclohex-1-ene-1-carbonyl-CoA dehydrogenase: had (CDA09_12105), had (CDA09_21785).
Step 4: 6-Oxocyclohex-1-ene-1-carbonyl-CoA <=> 3-Hydroxypimeloyl-CoA. 6-Oxocyclohex-1-ene-1-carbonyl-CoA + 2 H2O <=> 3-Hydroxypimeloyl-CoA (R05594, EC 3.7.1.21). Catalysed by 6-oxocyclohex-1-ene-carbonyl-CoA hydrolase: oah (CDA09_12100), oah (CDA09_21780).

## Glycine cleavage system (module M00621, complete in this genome)
Step 1: Glycine + Lipoylprotein <=> [Protein]-S8-aminomethyldihydrolipoyllysine + CO2 (R03425, EC 1.4.4.2). Catalysed by glycine cleavage system P protein (glycine dehydrogenase): gcvP (CDA09_03180), gcvP (CDA09_14350).
Step 2: [Protein]-S8-aminomethyldihydrolipoyllysine + Tetrahydrofolate <=> Dihydrolipoylprotein + 5,10-Methylenetetrahydrofolate + Ammonia (R04125, EC 2.1.2.10). Catalysed by glycine cleavage system T protein (aminomethyltransferase): gcvT (CDA09_03200), gcvT (CDA09_14340).
Step 3: Dihydrolipoylprotein <=> Lipoylprotein. Dihydrolipoylprotein + NAD+ <=> Lipoylprotein + NADH + H+ (R03815, EC 1.8.1.4). Catalysed by dihydrolipoyl dehydrogenase: lpdA.
Step 4: From the substrate of step 2: Glycine + Tetrahydrofolate <=> Ammonia + 5,10-Methylenetetrahydrofolate. Glycine + Tetrahydrofolate + NAD+ <=> 5,10-Methylenetetrahydrofolate + Ammonia + CO2 + NADH + H+ (R01221, EC 1.4.1.27). Catalysed by glycine cleavage system P protein (glycine dehydrogenase): gcvP; dihydrolipoyl dehydrogenase: lpdA; glycine cleavage system T protein (aminomethyltransferase): gcvT; glycine cleavage system H protein: gcvH (CDA09_03175), gcvH (CDA09_14345).

## Leucine biosynthesis, 2-oxoisovalerate => 2-oxoisocaproate (module M00432, complete in this genome)
Step 1: 3-Methyl-2-oxobutanoic acid + Acetyl-CoA <=> alpha-Isopropylmalate. alpha-Isopropylmalate + CoA <=> Acetyl-CoA + 3-Methyl-2-oxobutanoic acid + H2O (R01213, EC 2.3.3.13). Catalysed by 2-isopropylmalate synthase: CDA09_06095, leuA (CDA09_06505).
Step 2: alpha-Isopropylmalate => (2R,3S)-3-Isopropylmalate. alpha-Isopropylmalate <=> 2-Isopropylmaleate + H2O (R03968, EC 4.2.1.33). Catalysed by 3-isopropylmalate/(R)-2-methylmalate dehydratase large subunit: leuC (CDA09_14775), leuC (CDA09_16465); 3-isopropylmalate/(R)-2-methylmalate dehydratase small subunit: leuD (CDA09_14780), leuD (CDA09_16460). Then: (2R,3S)-3-Isopropylmalate <=> 2-Isopropylmaleate + H2O (R04001, EC 4.2.1.33). Catalysed by 3-isopropylmalate/(R)-2-methylmalate dehydratase large subunit: leuC; 3-isopropylmalate/(R)-2-methylmalate dehydratase small subunit: leuD.
Step 3: (2R,3S)-3-Isopropylmalate <=> 4-Methyl-2-oxopentanoate. (2R,3S)-3-Isopropylmalate + NAD+ <=> (2S)-2-Isopropyl-3-oxosuccinate + NADH + H+ (R04426, EC 1.1.1.85). Catalysed by 3-isopropylmalate dehydrogenase: leuB (CDA09_16455). Then: 4-Methyl-2-oxopentanoate + CO2 <=> (2S)-2-Isopropyl-3-oxosuccinate (R01652). Non-enzymatic.

## Fatty acid biosynthesis, initiation (module M00082, complete in this genome)
Step 1: Acetyl-CoA <=> Malonyl-CoA. ATP + Acetyl-CoA + HCO3- <=> ADP + Orthophosphate + Malonyl-CoA (R00742, EC 6.4.1.2). Catalysed by acetyl-CoA carboxylase, biotin carboxylase subunit: accC (CDA09_18295); acetyl-CoA carboxylase carboxyl transferase subunit alpha: CDA09_18050; acetyl-CoA carboxylase carboxyl transferase subunit beta: CDA09_16415; acetyl-CoA carboxylase biotin carboxyl carrier protein: accB (CDA09_18290).
Step 2: Malonyl-CoA <=> Malonyl-[acyl-carrier protein]. Malonyl-CoA + Acyl-carrier protein <=> CoA + Malonyl-[acyl-carrier protein] (R01626, EC 2.3.1.39). Catalysed by [acyl-carrier-protein] S-malonyltransferase: fabD (CDA09_15290).
Step 3: From the substrate of step 1: Acetyl-CoA <=> Acetyl-[acyl-carrier protein]. Reaction R01624. No gene is listed for this step.
Step 4: Acetyl-[acyl-carrier protein] + Malonyl-[acyl-carrier protein] <=> Acetoacetyl-[acp]. Reaction R04355 (CDA09_13400, fabF), as in step 1 of module M00083.
* Alternative to steps 3-4: Acetyl-CoA + Malonyl-[acyl-carrier protein] <=> Acetoacetyl-[acp]. Acetyl-CoA + Malonyl-[acyl-carrier protein] <=> Acetoacetyl-[acp] + CoA + CO2 (R10707, EC 2.3.1.180). Catalysed by 3-oxoacyl-[acyl-carrier-protein] synthase III: CDA09_15295.

## dTDP-L-Rha biosynthesis, Glc-1P => dTDP-L-Rha (module M00793, complete in this genome)
Step 1: D-Glucose 1-phosphate <=> dTDP-glucose. dTTP + D-Glucose 1-phosphate <=> Diphosphate + dTDP-glucose (R02328, EC 2.7.7.24). Catalysed by glucose-1-phosphate thymidylyltransferase: rfbA (CDA09_18425), rfbA (CDA09_20390).
Step 2: dTDP-glucose <=> dTDP-4-oxo-6-deoxy-D-glucose. dTDP-glucose <=> dTDP-4-oxo-6-deoxy-D-glucose + H2O (R06513, EC 4.2.1.46). Catalysed by dTDP-glucose 4,6-dehydratase: rfbB (CDA09_18430), rfbB (CDA09_20395).
Step 3: dTDP-4-oxo-6-deoxy-D-glucose <=> dTDP-4-dehydro-beta-L-rhamnose (R06514, EC 5.1.3.13). Catalysed by dTDP-4-dehydrorhamnose 3,5-epimerase: rfbC (CDA09_18420), rfbC (CDA09_20385).
Step 4: dTDP-4-dehydro-beta-L-rhamnose <=> dTDP-L-rhamnose. dTDP-L-rhamnose + NADP+ <=> dTDP-4-dehydro-beta-L-rhamnose + NADPH + H+ (R02777, EC 1.1.1.133). Catalysed by dTDP-4-dehydrorhamnose reductase: rfbD (CDA09_20380).

## Lipoic acid biosynthesis, plants and bacteria, octanoyl-ACP => dihydrolipoyl-E2/H (module M00881, complete in this genome)
Step 1: Octanoyl-[acp] <=> [Lipoyl-carrier protein E2]-N6-octanoyl-L-lysine. Octanoyl-[acp] + Lipoyl-carrier protein E2 <=> [Lipoyl-carrier protein E2]-N6-octanoyl-L-lysine + Acyl-carrier protein (R12427, EC 2.3.1.181). Catalysed by lipoyl(octanoyl) transferase: CDA09_00615.
Step 2: [Lipoyl-carrier protein E2]-N6-octanoyl-L-lysine <=> Enzyme N6-(dihydrolipoyl)lysine. [Lipoyl-carrier protein E2]-N6-octanoyl-L-lysine + [Fe-S] cluster scaffold protein carrying a [4Fe-4S]2+ cluster + 2 S-Adenosyl-L-methionine + 2 Reduced [2Fe-2S] ferredoxin + 8 H+ <=> Enzyme N6-(dihydrolipoyl)lysine + [Fe-S] cluster scaffold protein + 2 Hydrogen sulfide + 4 Fe2+ + 2 L-Methionine + 2 5'-Deoxyadenosine + 2 Oxidized [2Fe-2S] ferredoxin (R12423, EC 2.8.1.8). Catalysed by lipoyl synthase: lipA (CDA09_00620), lipA (CDA09_03205), lipA (CDA09_18555).
Step 3: From the substrate of step 1: Octanoyl-[acp] <=> [Glycine cleavage system H]-N6-octanoyl-L-lysine. Octanoyl-[acp] + Glycine cleavage system H <=> [Glycine cleavage system H]-N6-octanoyl-L-lysine + Acyl-carrier protein (R12428, EC 2.3.1.181). Catalysed by lipoyl(octanoyl) transferase: CDA09_00615.
Step 4: [Glycine cleavage system H]-N6-octanoyl-L-lysine <=> Dihydrolipoylprotein. [Glycine cleavage system H]-N6-octanoyl-L-lysine + [Fe-S] cluster scaffold protein carrying a [4Fe-4S]2+ cluster + 2 S-Adenosyl-L-methionine + 2 Reduced [2Fe-2S] ferredoxin + 8 H+ <=> Dihydrolipoylprotein + [Fe-S] cluster scaffold protein + 2 Hydrogen sulfide + 4 Fe2+ + 2 L-Methionine + 2 5'-Deoxyadenosine + 2 Oxidized [2Fe-2S] ferredoxin (R12424, EC 2.8.1.8). Catalysed by lipoyl synthase: lipA.

## Phenylalanine biosynthesis, chorismate => phenylpyruvate => phenylalanine (module M00024, complete in this genome)
Step 1: Chorismate <=> Prephenate (R01715, EC 5.4.99.5). Catalysed by chorismate mutase / prephenate dehydratase: pheA (CDA09_17570).
Step 2: Prephenate <=> Phenylpyruvate. Prephenate <=> Phenylpyruvate + H2O + CO2 (R01373, EC 4.2.1.51). Catalysed by chorismate mutase / prephenate dehydratase: pheA.
Step 3: Phenylpyruvate <=> L-Phenylalanine. L-Phenylalanine + 2-Oxoglutarate <=> Phenylpyruvate + L-Glutamate (R00694, EC 2.6.1.57, 2.6.1.9). Catalysed by histidinol-phosphate aminotransferase: CDA09_04295; aromatic-amino-acid transaminase: CDA09_04700, CDA09_15350.

## Tyrosine biosynthesis, chorismate => HPP => tyrosine (module M00025, complete in this genome)
Step 1: Chorismate <=> Prephenate. Reaction R01715 (pheA), as in step 1 of module M00024.
Step 2: Prephenate <=> 3-(4-Hydroxyphenyl)pyruvate. Prephenate + NAD+ <=> 3-(4-Hydroxyphenyl)pyruvate + CO2 + NADH + H+ (R01728, EC 1.3.1.12). Catalysed by prephenate dehydrogenase: CDA09_17565.
Step 3: 3-(4-Hydroxyphenyl)pyruvate <=> L-Tyrosine. L-Tyrosine + 2-Oxoglutarate <=> 3-(4-Hydroxyphenyl)pyruvate + L-Glutamate (R00734, EC 2.6.1.57, 2.6.1.9). Catalysed by histidinol-phosphate aminotransferase: CDA09_04295; aromatic-amino-acid transaminase: CDA09_04700, CDA09_15350.

## Proline biosynthesis, glutamate => proline (module M00015, complete in this genome)
Step 1: L-Glutamate <=> L-Glutamyl 5-phosphate. ATP + L-Glutamate <=> ADP + L-Glutamyl 5-phosphate (R00239, EC 2.7.2.11). Catalysed by glutamate 5-kinase: CDA09_02975.
Step 2: L-Glutamyl 5-phosphate <=> L-Glutamate 5-semialdehyde. L-Glutamate 5-semialdehyde + Orthophosphate + NADP+ <=> L-Glutamyl 5-phosphate + NADPH + H+ (R03313, EC 1.2.1.41). Catalysed by glutamate-5-semialdehyde dehydrogenase: CDA09_03725.
Step 3: L-Glutamate 5-semialdehyde <=> (S)-1-Pyrroline-5-carboxylate. L-Glutamate 5-semialdehyde <=> (S)-1-Pyrroline-5-carboxylate + H2O (R03314). Non-enzymatic.
Step 4: (S)-1-Pyrroline-5-carboxylate <=> L-Proline. L-Proline + NADP+ <=> (S)-1-Pyrroline-5-carboxylate + NADPH + H+ (R01251, EC 1.5.1.2). Catalysed by pyrroline-5-carboxylate reductase: CDA09_18765.

## UDP-Glc biosynthesis, Glc => UDP-Glc (module M00549, complete in this genome)
Step 1: alpha-D-Glucose <=> alpha-D-Glucose 6-phosphate. Reaction R01786 (CDA09_08845), as in step 1 of module M00001.
Step 2: alpha-D-Glucose 6-phosphate <=> D-Glucose 1-phosphate. D-Glucose 1-phosphate <=> alpha-D-Glucose 6-phosphate (R00959, EC 5.4.2.2). Catalysed by phosphomannomutase / phosphoglucomutase: CDA09_05385.
Step 3: D-Glucose 1-phosphate <=> UDP-glucose. UTP + D-Glucose 1-phosphate <=> Diphosphate + UDP-glucose (R00289, EC 2.7.7.9). Catalysed by UTP--glucose-1-phosphate uridylyltransferase: galU (CDA09_14890).

## Assimilatory nitrate reduction, nitrate => ammonia (module M00531, complete in this genome)
Step 1: Nitrate <=> Nitrite. Reaction R00798 (CDA09_07275, narH, CDA09_04575, narI, CDA09_01265, CDA09_01280), as in step 1 of module M00529.
Step 2: Nitrite <=> Ammonia. Ammonia + 3 NAD+ + 2 H2O <=> Nitrite + 3 NADH + 3 H+ (R00787, EC 1.7.1.4). Catalysed by nitrite reductase [NAD(P)H] small subunit: nirD (CDA09_04560); nitrite reductase [NAD(P)H] large subunit: CDA09_04555. Alternatively: Ammonia + 3 NADP+ + 2 H2O <=> Nitrite + 3 NADPH + 3 H+ (R00789, EC 1.7.1.4). Catalysed by nitrite reductase [NAD(P)H] small subunit: nirD; nitrite reductase [NAD(P)H] large subunit: CDA09_04555.

## Pyruvate oxidation, pyruvate => acetyl-CoA (module M00307, complete in this genome)
Step 1: Pyruvate + Thiamin diphosphate => 2-(alpha-Hydroxyethyl)thiamine diphosphate. Pyruvate + Thiamin diphosphate <=> 2-(alpha-Hydroxyethyl)thiamine diphosphate + CO2 (R00014, EC 1.2.4.1, 2.2.1.6). Catalysed by pyruvate dehydrogenase E1 component: aceE (CDA09_06910); acetolactate synthase I/II/III large subunit: ilvB; acetolactate synthase I/III small subunit: CDA09_06145, CDA09_16485.
Step 2: 2-(alpha-Hydroxyethyl)thiamine diphosphate + Enzyme N6-(lipoyl)lysine <=> [Dihydrolipoyllysine-residue acetyltransferase] S-acetyldihydrolipoyllysine + Thiamin diphosphate (R03270, EC 1.2.4.1). Catalysed by pyruvate dehydrogenase E1 component: aceE.
Step 3: [Dihydrolipoyllysine-residue acetyltransferase] S-acetyldihydrolipoyllysine => Acetyl-CoA + Enzyme N6-(dihydrolipoyl)lysine. Acetyl-CoA + Enzyme N6-(dihydrolipoyl)lysine <=> CoA + [Dihydrolipoyllysine-residue acetyltransferase] S-acetyldihydrolipoyllysine (R02569, EC 2.3.1.12). Catalysed by pyruvate dehydrogenase E2 component (dihydrolipoyllysine-residue acetyltransferase): aceF (CDA09_06905), CDA09_18560.
* Alternative to steps 1-3: Pyruvate <=> Acetyl-CoA. Pyruvate + CoA + NAD+ <=> Acetyl-CoA + CO2 + NADH + H+ (R00209, EC 1.2.1.104). Catalysed by pyruvate dehydrogenase E1 component: aceE; dihydrolipoyl dehydrogenase: lpdA; pyruvate dehydrogenase E2 component (dihydrolipoyllysine-residue acetyltransferase): aceF, CDA09_18560. Alternatively: 2 Reduced ferredoxin + Acetyl-CoA + CO2 + 2 H+ <=> 2 Oxidized ferredoxin + Pyruvate + CoA (R01196, EC 1.2.7.11). Catalysed by 2-oxoglutarate/2-oxoacid ferredoxin oxidoreductase subunit alpha: CDA09_08650, CDA09_15545, CDA09_21760; 2-oxoglutarate/2-oxoacid ferredoxin oxidoreductase subunit beta: CDA09_08655, CDA09_15540, CDA09_21755.
Step 4: Enzyme N6-(dihydrolipoyl)lysine <=> Enzyme N6-(lipoyl)lysine. Reaction R07618 (lpdA), as in step 6 of module M00009.

## Phosphatidylcholine (PC) biosynthesis, PE => PC (module M00091, complete in this genome)
Step 1: Phosphatidylethanolamine <=> Phosphatidyl-N-methylethanolamine. S-Adenosyl-L-methionine + Phosphatidylethanolamine <=> S-Adenosyl-L-homocysteine + Phosphatidyl-N-methylethanolamine (R02056, EC 2.1.1.17). Catalysed by phosphatidylethanolamine/phosphatidyl-N-methylethanolamine N-methyltransferase: CDA09_00830, CDA09_18410.
Step 2: Phosphatidyl-N-methylethanolamine <=> Phosphatidyl-N-dimethylethanolamine. S-Adenosyl-L-methionine + Phosphatidyl-N-methylethanolamine <=> S-Adenosyl-L-homocysteine + Phosphatidyl-N-dimethylethanolamine (R03424, EC 2.1.1.71). Catalysed by phosphatidylethanolamine/phosphatidyl-N-methylethanolamine N-methyltransferase: CDA09_00830, CDA09_18410.
Step 3: Phosphatidyl-N-dimethylethanolamine <=> Phosphatidylcholine. S-Adenosyl-L-methionine + Phosphatidyl-N-dimethylethanolamine <=> S-Adenosyl-L-homocysteine + Phosphatidylcholine (R01320, EC 2.1.1.71). Catalysed by phosphatidylethanolamine/phosphatidyl-N-methylethanolamine N-methyltransferase: CDA09_00830, CDA09_18410.

## Phosphatidylethanolamine (PE) biosynthesis, PA => PS => PE (module M00093, complete in this genome)
Step 1: Phosphatidate <=> CDP-diacylglycerol. CTP + Phosphatidate <=> Diphosphate + CDP-diacylglycerol (R01799, EC 2.7.7.41). Catalysed by phosphatidate cytidylyltransferase: CDA09_07075.
Step 2: CDP-diacylglycerol <=> Phosphatidylserine. CDP-diacylglycerol + L-Serine <=> CMP + Phosphatidylserine (R01800, EC 2.7.8.8). Catalysed by CDP-diacylglycerol---serine O-phosphatidyltransferase: pssA (CDA09_06130).
Step 3: Phosphatidylserine <=> Phosphatidylethanolamine. Phosphatidylserine <=> Phosphatidylethanolamine + CO2 (R02055, EC 4.1.1.65). Catalysed by phosphatidylserine decarboxylase: CDA09_06135.

## Arginine biosynthesis, ornithine => arginine (module M00844, complete in this genome)
Step 1: Carbamoyl phosphate + L-Ornithine <=> L-Citrulline. Carbamoyl phosphate + L-Ornithine <=> Orthophosphate + L-Citrulline (R01398, EC 2.1.3.3). Catalysed by ornithine carbamoyltransferase: argF (CDA09_06005).
Step 2: L-Citrulline + L-Aspartate <=> N-(L-Arginino)succinate. ATP + L-Citrulline + L-Aspartate <=> AMP + Diphosphate + N-(L-Arginino)succinate (R01954, EC 6.3.4.5). Catalysed by argininosuccinate synthase: CDA09_06010.
Step 3: N-(L-Arginino)succinate <=> L-Arginine + Fumarate. N-(L-Arginino)succinate <=> Fumarate + L-Arginine (R01086, EC 4.3.2.1). Catalysed by argininosuccinate lyase: argH (CDA09_04955).

## GDP-6-deoxy-Tal biosynthesis, GDP-Man => GDP-6-deoxy-Tal (module M01019, complete in this genome)
Step 1: GDP-mannose <=> GDP-4-dehydro-6-deoxy-D-mannose. Reaction R00888 (gmd), as in step 4 of module M01006.
Step 2: GDP-4-dehydro-6-deoxy-D-mannose <=> GDP-6-deoxy-D-talose. GDP-6-deoxy-D-talose + NAD+ <=> GDP-4-dehydro-6-deoxy-D-mannose + NADH + H+ (R03396, EC 1.1.1.135). Catalysed by GDP-6-deoxy-D-talose 4-dehydrogenase: CDA09_18395. Alternatively: GDP-6-deoxy-D-talose + NADP+ <=> GDP-4-dehydro-6-deoxy-D-mannose + NADPH + H+ (R03398, EC 1.1.1.135). Catalysed by GDP-6-deoxy-D-talose 4-dehydrogenase: CDA09_18395.

## Cysteine biosynthesis, serine => cysteine (module M00021, complete in this genome)
Step 1: L-Serine <=> O-Acetyl-L-serine. L-Serine + Acetyl-CoA <=> O-Acetyl-L-serine + CoA (R00586, EC 2.3.1.30). Catalysed by serine O-acetyltransferase: cysE (CDA09_14980).
Step 2: O-Acetyl-L-serine + Hydrogen sulfide <=> L-Cysteine. O-Acetyl-L-serine + Hydrogen sulfide <=> L-Cysteine + Acetate (R00897, EC 2.5.1.47). Catalysed by cysteine synthase: cysK (CDA09_05760).

## Glutathione biosynthesis, glutamate => glutathione (module M00118, complete in this genome)
Step 1: L-Glutamate <=> gamma-L-Glutamyl-L-cysteine. ATP + L-Glutamate + L-Cysteine <=> ADP + Orthophosphate + gamma-L-Glutamyl-L-cysteine (R00894, EC 6.3.2.2). Catalysed by glutamate---cysteine ligase: gshA (CDA09_21285); glutamate---cysteine ligase / carboxylate-amine ligase: CDA09_06370.
Step 2: gamma-L-Glutamyl-L-cysteine <=> Glutathione. ATP + gamma-L-Glutamyl-L-cysteine + Glycine <=> ADP + Orthophosphate + Glutathione (R00497, EC 6.3.2.3). Catalysed by glutathione synthase: CDA09_21280.

## Benzene degradation, benzene => catechol (module M00548, complete in this genome)
Step 1: Benzene <=> Phenol. Benzene + Oxygen + NADH + H+ <=> Phenol + NAD+ + H2O (R10042, EC 1.14.13.244). Catalysed by phenol/toluene 2-monooxygenase (NADH) P3/A3: CDA09_10265, CDA09_10420; phenol/toluene 2-monooxygenase (NADH) P1/A1: CDA09_10255, CDA09_10410; phenol/toluene 2-monooxygenase (NADH) P2/A2: CDA09_10260, CDA09_10415; phenol/toluene 2-monooxygenase (NADH) P4/A4: CDA09_10270, CDA09_10425; phenol/toluene 2-monooxygenase (NADH) P5/A5: CDA09_10275, CDA09_10430; phenol/toluene 2-monooxygenase (NADH) P0/A0: CDA09_10250, CDA09_10405.
Step 2: Phenol <=> Catechol. Phenol + Oxygen + NADH + H+ <=> Catechol + NAD+ + H2O (R10043, EC 1.14.13.244). Catalysed by phenol/toluene 2-monooxygenase (NADH) P3/A3: CDA09_10265, CDA09_10420; phenol/toluene 2-monooxygenase (NADH) P1/A1: CDA09_10255, CDA09_10410; phenol/toluene 2-monooxygenase (NADH) P2/A2: CDA09_10260, CDA09_10415; phenol/toluene 2-monooxygenase (NADH) P4/A4: CDA09_10270, CDA09_10425; phenol/toluene 2-monooxygenase (NADH) P5/A5: CDA09_10275, CDA09_10430; phenol/toluene 2-monooxygenase (NADH) P0/A0: CDA09_10250, CDA09_10405.

## Phosphate acetyltransferase-acetate kinase pathway, acetyl-CoA => acetate (module M00579, complete in this genome)
Step 1: Acetyl-CoA <=> Acetyl phosphate. Acetyl-CoA + Orthophosphate <=> CoA + Acetyl phosphate (R00230, EC 2.3.1.8). Catalysed by phosphate acetyltransferase: CDA09_20295.
Step 2: Acetyl phosphate <=> Acetate. ATP + Acetate <=> ADP + Acetyl phosphate (R00315, EC 2.7.2.1). Catalysed by acetate kinase: CDA09_20300.

## Proline degradation, proline => glutamate (module M00970, complete in this genome)
Step 1: L-Proline <=> (S)-1-Pyrroline-5-carboxylate. L-Proline + Quinone <=> (S)-1-Pyrroline-5-carboxylate + Hydroquinone (R01253, EC 1.5.5.2). Catalysed by RHH-type transcriptional regulator, proline utilization regulon repressor / proline dehydrogenase / delta 1-pyrroline-5-carboxylate dehydrogenase: putA (CDA09_04670).
Step 2: (S)-1-Pyrroline-5-carboxylate <=> L-Glutamate 5-semialdehyde. L-Glutamate 5-semialdehyde <=> (S)-1-Pyrroline-5-carboxylate + H2O (R03314). Non-enzymatic.
Step 3: L-Glutamate 5-semialdehyde <=> L-Glutamate. L-Glutamate 5-semialdehyde + NADP+ + H2O <=> L-Glutamate + NADPH + H+ (R13148, EC 1.2.1.88). Catalysed by RHH-type transcriptional regulator, proline utilization regulon repressor / proline dehydrogenase / delta 1-pyrroline-5-carboxylate dehydrogenase: putA.

## UDP-GlcA/GalA biosynthesis, UDP-Glc => UDP-GlcA => UDP-GalA (module M00999, complete in this genome)
Step 1: UDP-glucose <=> UDP-glucuronate. UDP-glucose + H2O + 2 NAD+ <=> UDP-glucuronate + 2 NADH + 2 H+ (R00286, EC 1.1.1.22). Catalysed by UDPglucose 6-dehydrogenase: CDA09_17535.
Step 2: UDP-glucuronate <=> UDP-D-galacturonate (R01385, EC 5.1.3.6). Catalysed by UDP-glucuronate 4-epimerase: CDA09_18465.

## Reductive citrate cycle (Arnon-Buchanan cycle) (module M00173, partly present)
Step 1: Acetyl-CoA <=> Pyruvate. Reaction R01196 (CDA09_08650, CDA09_15545, CDA09_21760, CDA09_08655, CDA09_15540, CDA09_21755), as in the alternative to steps 1-3 of module M00307.
Step 2: Pyruvate <=> Phosphoenolpyruvate. ATP + Pyruvate + H2O <=> AMP + Phosphoenolpyruvate + Orthophosphate (R00199, EC 2.7.9.2). Catalysed by pyruvate, water dikinase: CDA09_12520.
Step 3: Phosphoenolpyruvate <=> Oxaloacetate. Orthophosphate + Oxaloacetate <=> H2O + Phosphoenolpyruvate + CO2 (R00345, EC 4.1.1.31). Catalysed by phosphoenolpyruvate carboxylase: CDA09_04965.
* Alternative to steps 2-3: Pyruvate <=> Oxaloacetate. ATP + Pyruvate + HCO3- <=> ADP + Orthophosphate + Oxaloacetate (R00344, EC 6.4.1.1). Catalysed by pyruvate carboxylase: CDA09_03225.
Step 4: Oxaloacetate <=> (S)-Malate. Reaction R00342 (CDA09_13230), as in step 10 of module M00009.
Step 5: (S)-Malate <=> Fumarate. Reaction R01082 (CDA09_08925, fumC), as in step 9 of module M00009.
Step 6: Fumarate <=> Succinate. Reaction R02164 (sdhA, sdhB, sdhC, sdhD), as in step 8 of module M00009.
Step 7: Succinate <=> Succinyl-CoA. Reaction R00405 (CDA09_04375, CDA09_04370), as in step 7 of module M00009.
Step 8: Succinyl-CoA <=> 2-Oxoglutarate. Reaction R01197 (CDA09_08650, CDA09_15545, CDA09_21760, CDA09_08655, CDA09_15540, CDA09_21755), as in the alternative to steps 4-5 of module M00009.
Step 9: 2-Oxoglutarate <=> Isocitrate. Reaction R00267 (CDA09_03485, CDA09_03490), as in step 3 of module M00009.
Step 10: Isocitrate <=> cis-Aconitate. Reaction R01900 (CDA09_15870, acnA), as in step 2 of module M00009.
Step 11: cis-Aconitate <=> Citrate. Reaction R01325 (CDA09_15870, acnA), as in step 2 of module M00009.
Step 12: Citrate <=> (3S)-Citryl-CoA. Reaction R01322. No gene is listed for this step.
Step 13: (3S)-Citryl-CoA <=> Oxaloacetate + Acetyl-CoA. Reaction R00354. No gene is listed for this step.

## Cobalamin biosynthesis, anaerobic, uroporphyrinogen III => sirohydrochlorin => cobyrinate a,c-diamide (module M00924, partly present)
Step 1: Uroporphyrinogen III <=> Precorrin 2. 2 S-Adenosyl-L-methionine + Uroporphyrinogen III <=> 2 S-Adenosyl-L-homocysteine + Precorrin 2 (R03194, EC 2.1.1.107). Catalysed by uroporphyrin-III C-methyltransferase: cobA (CDA09_02650), cobA (CDA09_17515); uroporphyrin-III C-methyltransferase: CDA09_04980.
Step 2: Precorrin 2 <=> Sirohydrochlorin. Reaction R03947. No gene is listed for this step.
Step 3: Sirohydrochlorin <=> Cobalt-sirohydrochlorin. Sirohydrochlorin + Cobalt ion <=> Cobalt-sirohydrochlorin + 2 H+ (R05807, EC 4.99.1.3). Catalysed by sirohydrochlorin cobaltochelatase: CDA09_19290, CDA09_20100.
Step 4: Cobalt-sirohydrochlorin <=> Cobalt-factor III. Cobalt-sirohydrochlorin + S-Adenosyl-L-methionine <=> Cobalt-factor III + S-Adenosyl-L-homocysteine (R05808, EC 2.1.1.151). Catalysed by precorrin-2/cobalt-factor-2 C20-methyltransferase: cobI (CDA09_20120).
Step 5: Cobalt-factor III <=> Cobalt-precorrin 4. S-Adenosyl-L-methionine + Cobalt-factor III + Reduced acceptor <=> S-Adenosyl-L-homocysteine + Cobalt-precorrin 4 + Acceptor (R11580, EC 2.1.1.272). Catalysed by precorrin-3B C17-methyltransferase / cobalt-factor III methyltransferase: cobJ (CDA09_20140).
Step 6: Cobalt-precorrin 4 <=> Cobalt-precorrin 5A. Cobalt-precorrin 4 + S-Adenosyl-L-methionine <=> Cobalt-precorrin 5A + S-Adenosyl-L-homocysteine (R05810, EC 2.1.1.271). Catalysed by precorrin-4/cobalt-precorrin-4 C11-methyltransferase: cobM (CDA09_20095).
Step 7: Cobalt-precorrin 5A <=> Cobalt-precorrin 5B. Reaction R07772. No gene is listed for this step.
Step 8: Cobalt-precorrin 5B <=> Cobalt-precorrin 6. Cobalt-precorrin 5B + S-Adenosyl-L-methionine <=> Cobalt-precorrin 6 + S-Adenosyl-L-homocysteine (R07773, EC 2.1.1.195). Catalysed by cobalt-precorrin-5B (C1)-methyltransferase: CDA09_20110.
Step 9: Cobalt-precorrin 6 <=> Cobalt-dihydro-precorrin 6. Reaction R05812. No gene is listed for this step.
Step 10: Cobalt-dihydro-precorrin 6 <=> Cobalt-precorrin 7. Cobalt-dihydro-precorrin 6 + S-Adenosyl-L-methionine <=> Cobalt-precorrin 7 + S-Adenosyl-L-homocysteine + CO2 (R07774, EC 2.1.1.196). Catalysed by precorrin-6B C5,15-methyltransferase / cobalt-precorrin-6B C5,C15-methyltransferase: CDA09_20115.
Step 11: Cobalt-precorrin 7 <=> Cobalt-precorrin 8. Cobalt-precorrin 7 + S-Adenosyl-L-methionine <=> Cobalt-precorrin 8 + S-Adenosyl-L-homocysteine (R07775, EC 2.1.1.289). Catalysed by precorrin-6B C5,15-methyltransferase / cobalt-precorrin-6B C5,C15-methyltransferase: CDA09_20115.
Step 12: Cobalt-precorrin 8 <=> Cobyrinate (R05814, EC 5.4.99.60). Catalysed by precorrin-8X/cobalt-precorrin-8 methylmutase: CDA09_20105.
Step 13: Cobyrinate <=> Cob(II)yrinate a,c diamide. Cobyrinate + 2 L-Glutamine + 2 ATP + 2 H2O <=> Cob(II)yrinate a,c diamide + 2 L-Glutamate + 2 ADP + 2 Orthophosphate (R05815, EC 6.3.5.11). Catalysed by cobyrinic acid a,c-diamide synthase: CDA09_02655.

## KDO2-lipid A biosynthesis, Raetz pathway, LpxL-LpxM type (module M00060, partly present)
Step 1: UDP-N-acetyl-alpha-D-glucosamine <=> UDP-3-O-(3-hydroxytetradecanoyl)-N-acetylglucosamine. (3R)-3-Hydroxytetradecanoyl-[acyl-carrier protein] + UDP-N-acetyl-alpha-D-glucosamine <=> Acyl-carrier protein + UDP-3-O-(3-hydroxytetradecanoyl)-N-acetylglucosamine (R04567, EC 2.3.1.129). Catalysed by UDP-N-acetylglucosamine acyltransferase: CDA09_07110.
Step 2: UDP-3-O-(3-hydroxytetradecanoyl)-N-acetylglucosamine <=> UDP-3-O-(3-hydroxytetradecanoyl)-D-glucosamine. UDP-3-O-(3-hydroxytetradecanoyl)-N-acetylglucosamine + H2O <=> UDP-3-O-(3-hydroxytetradecanoyl)-D-glucosamine + Acetate (R04587, EC 3.5.1.108). Catalysed by UDP-3-O-[3-hydroxymyristoyl] N-acetylglucosamine deacetylase: CDA09_18155.
Step 3: UDP-3-O-(3-hydroxytetradecanoyl)-D-glucosamine <=> UDP-2,3-bis(3-hydroxytetradecanoyl)glucosamine. UDP-3-O-(3-hydroxytetradecanoyl)-D-glucosamine + (3R)-3-Hydroxytetradecanoyl-[acyl-carrier protein] <=> UDP-2,3-bis(3-hydroxytetradecanoyl)glucosamine + Acyl-carrier protein (R04550, EC 2.3.1.191). Catalysed by UDP-3-O-[3-hydroxymyristoyl] glucosamine N-acyltransferase: CDA09_07100.
Step 4: UDP-2,3-bis(3-hydroxytetradecanoyl)glucosamine <=> Lipid X. UDP-2,3-bis(3-hydroxytetradecanoyl)glucosamine + H2O <=> UMP + Lipid X (R04549, EC 3.6.1.54). Catalysed by UDP-2,3-diacylglucosamine hydrolase: CDA09_16390.
Step 5: UDP-2,3-bis(3-hydroxytetradecanoyl)glucosamine + Lipid X <=> Lipid A disaccharide. UDP-2,3-bis(3-hydroxytetradecanoyl)glucosamine + Lipid X <=> UDP + Lipid A disaccharide (R04606, EC 2.4.1.182). Catalysed by lipid-A-disaccharide synthase: CDA09_07115.
Step 6: Lipid A disaccharide <=> 2,3,2'3'-Tetrakis(3-hydroxytetradecanoyl)-D-glucosaminyl-1,6-beta-D-glucosamine 1,4'-bisphosphate. ATP + Lipid A disaccharide <=> ADP + 2,3,2'3'-Tetrakis(3-hydroxytetradecanoyl)-D-glucosaminyl-1,6-beta-D-glucosamine 1,4'-bisphosphate (R04657, EC 2.7.1.130). Catalysed by tetraacyldisaccharide 4'-kinase: CDA09_05950.
Step 7: 2,3,2'3'-Tetrakis(3-hydroxytetradecanoyl)-D-glucosaminyl-1,6-beta-D-glucosamine 1,4'-bisphosphate <=> 3-Deoxy-D-manno-octulosonyl-lipid IV(A). 2,3,2'3'-Tetrakis(3-hydroxytetradecanoyl)-D-glucosaminyl-1,6-beta-D-glucosamine 1,4'-bisphosphate + CMP-3-deoxy-D-manno-octulosonate <=> 3-Deoxy-D-manno-octulosonyl-lipid IV(A) + CMP (R04658, EC 2.4.99.12). Catalysed by 3-deoxy-D-manno-octulosonic-acid transferase: CDA09_18470.
Step 8: 3-Deoxy-D-manno-octulosonyl-lipid IV(A) <=> KDO2-lipid IVA. 3-Deoxy-D-manno-octulosonyl-lipid IV(A) + CMP-3-deoxy-D-manno-octulosonate <=> KDO2-lipid IVA + CMP (R05074, EC 2.4.99.13). Catalysed by 3-deoxy-D-manno-octulosonic-acid transferase: CDA09_18470.
Step 9: KDO2-lipid IVA <=> Lauroyl-KDO2-lipid IV(A). Dodecanoyl-[acyl-carrier protein] + KDO2-lipid IVA <=> Lauroyl-KDO2-lipid IV(A) + Acyl-carrier protein (R05146, EC 2.3.1.241). Catalysed by Kdo2-lipid IVA lauroyltransferase/acyltransferase: CDA09_02410, CDA09_02415.
Step 10: Lauroyl-KDO2-lipid IV(A) <=> KDO2-lipid A. Reaction R05075. No gene is listed for this step.

## Riboflavin biosynthesis, plants and bacteria, GTP => riboflavin/FMN/FAD (module M00125, partly present)
Step 1: GTP <=> 2,5-Diamino-6-(5-phospho-D-ribosylamino)pyrimidin-4(3H)-one. GTP + 4 H2O <=> Formate + 2,5-Diamino-6-(5-phospho-D-ribosylamino)pyrimidin-4(3H)-one + 2 Orthophosphate (R00425, EC 3.5.4.25). Catalysed by GTP cyclohydrolase II: ribA (CDA09_13930); 3,4-dihydroxy 2-butanone 4-phosphate synthase / GTP cyclohydrolase II: ribB (CDA09_01805).
Step 2: 2,5-Diamino-6-(5-phospho-D-ribosylamino)pyrimidin-4(3H)-one <=> 5-Amino-6-(5'-phosphoribosylamino)uracil. 2,5-Diamino-6-(5-phospho-D-ribosylamino)pyrimidin-4(3H)-one + H2O <=> 5-Amino-6-(5'-phosphoribosylamino)uracil + Ammonia (R03459, EC 3.5.4.26). Catalysed by diaminohydroxyphosphoribosylaminopyrimidine deaminase / 5-amino-6-(5-phosphoribosylamino)uracil reductase: ribD (CDA09_05310).
Step 3: 5-Amino-6-(5'-phosphoribosylamino)uracil <=> 5-Amino-6-(5'-phospho-D-ribitylamino)uracil. 5-Amino-6-(5'-phospho-D-ribitylamino)uracil + NADP+ <=> 5-Amino-6-(5'-phosphoribosylamino)uracil + NADPH + H+ (R03458, EC 1.1.1.193). Catalysed by diaminohydroxyphosphoribosylaminopyrimidine deaminase / 5-amino-6-(5-phosphoribosylamino)uracil reductase: ribD.
Step 4: 5-Amino-6-(5'-phospho-D-ribitylamino)uracil <=> 5-Amino-6-(1-D-ribitylamino)uracil. Reaction R07280. No gene is listed for this step.
Step 5: New starting compound: D-Ribulose 5-phosphate <=> L-3,4-Dihydroxybutan-2-one 4-phosphate. D-Ribulose 5-phosphate <=> L-3,4-Dihydroxybutan-2-one 4-phosphate + Formate (R07281, EC 4.1.99.12). Catalysed by 3,4-dihydroxy 2-butanone 4-phosphate synthase / GTP cyclohydrolase II: ribB.
Step 6: 5-Amino-6-(1-D-ribitylamino)uracil + L-3,4-Dihydroxybutan-2-one 4-phosphate <=> 6,7-Dimethyl-8-(D-ribityl)lumazine. 5-Amino-6-(1-D-ribitylamino)uracil + L-3,4-Dihydroxybutan-2-one 4-phosphate <=> 6,7-Dimethyl-8-(D-ribityl)lumazine + 2 H2O + Orthophosphate (R04457, EC 2.5.1.78). Catalysed by 6,7-dimethyl-8-ribityllumazine synthase: CDA09_01800.
Step 7: 6,7-Dimethyl-8-(D-ribityl)lumazine <=> Riboflavin. 2 6,7-Dimethyl-8-(D-ribityl)lumazine <=> Riboflavin + 5-Amino-6-(1-D-ribitylamino)uracil (R00066, EC 2.5.1.9). Catalysed by riboflavin synthase: CDA09_01810.
Step 8: Riboflavin <=> FMN. ATP + Riboflavin <=> ADP + FMN (R00549, EC 2.7.1.26). Catalysed by riboflavin kinase / FMN adenylyltransferase: ribF (CDA09_03330).
Step 9: FMN <=> FAD. ATP + FMN <=> Diphosphate + FAD (R00161, EC 2.7.7.2). Catalysed by riboflavin kinase / FMN adenylyltransferase: ribF.

## Deoxyribonucleotide biosynthesis, ADP/GDP/CDP/UDP => dATP/dGTP/dCTP/dUTP (module M00053, partly present)
Step 1: ADP <=> dADP. dADP + Thioredoxin disulfide + H2O <=> Thioredoxin + ADP (R02017, EC 1.17.4.1). Catalysed by ribonucleoside-diphosphate reductase alpha chain: CDA09_16155.
Step 2: dADP <=> dATP. ATP + dADP <=> ADP + dATP (R01137, EC 2.7.4.6). Catalysed by nucleoside-diphosphate kinase: CDA09_04400.
Step 3: New starting compound: GDP <=> dGDP. dGDP + Thioredoxin disulfide + H2O <=> GDP + Thioredoxin (R02019, EC 1.17.4.1). Catalysed by ribonucleoside-diphosphate reductase alpha chain: CDA09_16155.
Step 4: dGDP <=> dGTP. ATP + dGDP <=> ADP + dGTP (R01857, EC 2.7.4.6). Catalysed by nucleoside-diphosphate kinase: CDA09_04400.
Step 5: New starting compound: CDP <=> dCDP. dCDP + Thioredoxin disulfide + H2O <=> Thioredoxin + CDP (R02024, EC 1.17.4.1). Catalysed by ribonucleoside-diphosphate reductase alpha chain: CDA09_16155.
Step 6: dCDP <=> dCTP. ATP + dCDP <=> ADP + dCTP (R02326, EC 2.7.4.6). Catalysed by nucleoside-diphosphate kinase: CDA09_04400.
